A KEGG organism pathway
Organism: Bacillus subtilis subsp. subtilis 168 (Prokaryotes > Bacteria > Bacilli > Bacillus) (part 2 of 3)

Reaction sequence 17 (genes listed for only part of it)
(3) L-Aspartate 4-semialdehyde <=> (2S,4S)-4-Hydroxy-2,3,4,5-tetrahydrodipicolinate. L-Aspartate 4-semialdehyde + Pyruvate <=> (2S,4S)-4-Hydroxy-2,3,4,5-tetrahydrodipicolinate + H2O (R10147, EC 4.3.3.7). Catalysed by 4-hydroxy-tetrahydrodipicolinate synthase: dapA (BSU16770).
(4) (2S,4S)-4-Hydroxy-2,3,4,5-tetrahydrodipicolinate <=> 2,3,4,5-Tetrahydrodipicolinate. 2,3,4,5-Tetrahydrodipicolinate + NAD+ + H2O <=> (2S,4S)-4-Hydroxy-2,3,4,5-tetrahydrodipicolinate + NADH + H+ (R04198, EC 1.17.1.8). Catalysed by 4-hydroxy-tetrahydrodipicolinate reductase: dapB (BSU22490). Alternatively: 2,3,4,5-Tetrahydrodipicolinate + NADP+ + H2O <=> (2S,4S)-4-Hydroxy-2,3,4,5-tetrahydrodipicolinate + NADPH + H+ (R04199, EC 1.17.1.8). Catalysed by 4-hydroxy-tetrahydrodipicolinate reductase: dapB.
(5) 2,3,4,5-Tetrahydrodipicolinate <=> LL-2,6-Diaminoheptanedioate. Reaction R07613. No gene is listed for this step.
(6) LL-2,6-Diaminoheptanedioate <=> meso-2,6-Diaminoheptanedioate (R02735, EC 5.1.1.7). Catalysed by diaminopimelate epimerase: dapF (BSU32170).
(7) meso-2,6-Diaminoheptanedioate <=> L-Lysine. meso-2,6-Diaminoheptanedioate <=> L-Lysine + CO2 (R00451, EC 4.1.1.20). Catalysed by diaminopimelate decarboxylase: lysA (BSU23380).

Reaction sequence 18
(1) Chorismate <=> Anthranilate. Chorismate + Ammonia <=> Anthranilate + Pyruvate + H2O (R00985, EC 4.1.3.27). Catalysed by anthranilate synthase component I: trpE (BSU22680). Alternatively: Chorismate + L-Glutamine <=> Anthranilate + Pyruvate + L-Glutamate (R00986, EC 4.1.3.27). Catalysed by anthranilate synthase component I: trpE.
(2) Anthranilate <=> N-(5-Phospho-D-ribosyl)anthranilate. N-(5-Phospho-D-ribosyl)anthranilate + Diphosphate <=> Anthranilate + 5-Phospho-alpha-D-ribose 1-diphosphate (R01073, EC 2.4.2.18). Catalysed by anthranilate phosphoribosyltransferase: trpD (BSU22670).
(3) N-(5-Phospho-D-ribosyl)anthranilate <=> 1-(2-Carboxyphenylamino)-1-deoxy-D-ribulose 5-phosphate (R03509, EC 5.3.1.24). Catalysed by phosphoribosylanthranilate isomerase: trpF (BSU22650).
(4) 1-(2-Carboxyphenylamino)-1-deoxy-D-ribulose 5-phosphate <=> Indoleglycerol phosphate. 1-(2-Carboxyphenylamino)-1-deoxy-D-ribulose 5-phosphate <=> Indoleglycerol phosphate + CO2 + H2O (R03508, EC 4.1.1.48). Catalysed by indole-3-glycerol phosphate synthase: trpC (BSU22660).
(5) Indoleglycerol phosphate <=> L-Tryptophan. L-Serine + Indoleglycerol phosphate <=> L-Tryptophan + D-Glyceraldehyde 3-phosphate + H2O (R02722, EC 4.2.1.20). Catalysed by tryptophan synthase alpha chain: trpA (BSU22630); tryptophan synthase beta chain: trpB (BSU22640).

Reaction sequence 19 (genes listed for only part of it)
(1) Ammonia <=> L-Glutamine. ATP + L-Glutamate + Ammonia <=> ADP + Orthophosphate + L-Glutamine (R00253, EC 6.3.1.2). Catalysed by glutamine synthetase: glnA (BSU17460).
(2) L-Glutamine <=> Carbamoyl phosphate. 2 ATP + L-Glutamine + HCO3- + H2O <=> 2 ADP + Orthophosphate + L-Glutamate + Carbamoyl phosphate (R00575, EC 6.3.5.5). Catalysed by carbamoyl-phosphate synthase large subunit: carB (BSU11240), carB (BSU15520); carbamoyl-phosphate synthase small subunit: carA (BSU11230), pyrAA (BSU15510).
(3) Carbamoyl phosphate <=> L-Citrulline. Carbamoyl phosphate + L-Ornithine <=> Orthophosphate + L-Citrulline (R01398, EC 2.1.3.3). Catalysed by ornithine carbamoyltransferase: argF (BSU11250).
(4) L-Citrulline <=> N-(L-Arginino)succinate. ATP + L-Citrulline + L-Aspartate <=> AMP + Diphosphate + N-(L-Arginino)succinate (R01954, EC 6.3.4.5). Catalysed by argininosuccinate synthase: argG (BSU29450).
(5) N-(L-Arginino)succinate <=> L-Arginine. N-(L-Arginino)succinate <=> Fumarate + L-Arginine (R01086, EC 4.3.2.1). Catalysed by argininosuccinate lyase: argH (BSU29440).
(6) L-Arginine <=> CO2 + Ammonia. Reaction R13308. No gene is listed for this step.

Reaction sequence 20 (genes listed for only part of it)
(1) Acetyl-CoA + Oxaloacetate <=> Citrate. Citrate + CoA <=> Acetyl-CoA + H2O + Oxaloacetate (R00351, EC 2.3.3.1, 2.3.3.5). Catalysed by citrate synthase: citA (BSU09440), mmgD (BSU24140), citZ (BSU29140).
(2) Citrate <=> cis-Aconitate. Citrate <=> cis-Aconitate + H2O (R01325, EC 4.2.1.3). Catalysed by aconitate hydratase: citB (BSU18000).
(3) cis-Aconitate <=> Isocitrate. Isocitrate <=> cis-Aconitate + H2O (R01900, EC 4.2.1.3). Catalysed by aconitate hydratase: citB.
(4) Isocitrate <=> Glyoxylate. Reaction R00479. No gene is listed for this step.
(5) Acetyl-CoA + Glyoxylate => (S)-Malate. Reaction R00472 or R00473 then R10612. No gene is listed for this step.
(6) (S)-Malate <=> Oxaloacetate. (S)-Malate + NAD+ <=> Oxaloacetate + NADH + H+ (R00342, EC 1.1.1.37). Catalysed by malate dehydrogenase: mdh (BSU29120).

Reaction sequence 21
(1) Chorismate <=> Prephenate (R01715, EC 5.4.99.5). Catalysed by chorismate mutase: aroH (BSU22690); chorismate mutase: pheB (BSU27910); 3-deoxy-7-phosphoheptulonate synthase / chorismate mutase: aroA.
(2) Prephenate <=> Phenylpyruvate. Prephenate <=> Phenylpyruvate + H2O + CO2 (R01373, EC 4.2.1.51). Catalysed by prephenate dehydratase: pheA (BSU27900).
(3) Phenylpyruvate <=> L-Phenylalanine. L-Phenylalanine + 2-Oxoglutarate <=> Phenylpyruvate + L-Glutamate (R00694, EC 2.6.1.1, 2.6.1.9). Catalysed by aspartate aminotransferase: aspB (BSU22370); histidinol-phosphate aminotransferase: hisC; aspartate aminotransferase: yhdR (BSU09570).

Reaction sequence 22 (genes listed for only part of it)
(1) D-Glucose 1-phosphate <=> ADP-glucose. ATP + D-Glucose 1-phosphate <=> Diphosphate + ADP-glucose (R00948, EC 2.7.7.27). Catalysed by glucose-1-phosphate adenylyltransferase: glgD (BSU30960), glgC (BSU30970).
(2) ADP-glucose <=> Amylose. ADP-glucose + Amylose <=> ADP + Amylose (R02421, EC 2.4.1.21). Catalysed by starch synthase: glgA (BSU30950).
(3) Amylose <=> Starch (R02110, EC 2.4.1.18). Catalysed by 1,4-alpha-glucan branching enzyme: glgB (BSU30980).
(4) Starch <=> Maltodextrin. Reaction R11261. No gene is listed for this step.
(5) Maltodextrin <=> 1-alpha-D-[(1->4)-alpha-D-Glucosyl](n-1)-alpha-D-glucopyranoside. Reaction R01824. No gene is listed for this step.
(6) 1-alpha-D-[(1->4)-alpha-D-Glucosyl](n-1)-alpha-D-glucopyranoside <=> alpha,alpha-Trehalose. Reaction R11256. No gene is listed for this step.

Further reactions
  3-Oxo-OPC8-CoA <=> OPC6-CoA. OPC6-CoA + Acetyl-CoA <=> CoA + 3-Oxo-OPC8-CoA (R07891, EC 2.3.1.16). Catalysed by acetyl-CoA acyltransferase: yusK (BSU32830).
  3-Oxo-OPC6-CoA <=> OPC4-CoA. OPC4-CoA + Acetyl-CoA <=> CoA + 3-Oxo-OPC6-CoA (R07895, EC 2.3.1.16). Catalysed by acetyl-CoA acyltransferase: yusK.
  3-Oxo-OPC4-CoA <=> (+)-7-Isojasmonic acid CoA. (+)-7-Isojasmonic acid CoA + Acetyl-CoA <=> CoA + 3-Oxo-OPC4-CoA (R07899, EC 2.3.1.16). Catalysed by acetyl-CoA acyltransferase: yusK.
  Geranylgeranyl diphosphate <=> Prephytoene diphosphate. 2 Geranylgeranyl diphosphate <=> Diphosphate + Prephytoene diphosphate (R02065, EC 2.5.1.32). Catalysed by 15-cis-phytoene synthase: yisP (BSU10810).
  Prephytoene diphosphate <=> 15-cis-Phytoene. Prephytoene diphosphate <=> Diphosphate + 15-cis-Phytoene (R04218, EC 2.5.1.32). Catalysed by 15-cis-phytoene synthase: yisP.
  Acetyl-CoA <=> Acetoacetyl-CoA. 2 Acetyl-CoA <=> CoA + Acetoacetyl-CoA (R00238, EC 2.3.1.16, 2.3.1.9). Catalysed by acetyl-CoA C-acetyltransferase: yhfS (BSU10350), mmgA (BSU24170); acetyl-CoA acyltransferase: yusK.
  trans-Anhydromevalonate 5-phosphate <=> Isopentenyl phosphate. trans-Anhydromevalonate 5-phosphate <=> Isopentenyl phosphate + CO2 (R12895, EC 4.1.1.126). Catalysed by flavin prenyltransferase: yclB (BSU03630).
  Glycolate + Oxygen <=> Glyoxylate + Hydrogen peroxide (R00475, EC 1.1.3.15). Catalysed by glycolate dehydrogenase FAD-linked subunit: glcD (BSU28680); glycolate dehydrogenase iron-sulfur subunit: glcF (BSU28690).
  Hydrogen peroxide <=> Oxygen. 2 Hydrogen peroxide <=> Oxygen + 2 H2O (R00009, EC 1.11.1.6). Catalysed by catalase: katA (BSU08820), katX (BSU38630), katE (BSU39050).
  Glycine <=> L-Serine. 5,10-Methylenetetrahydrofolate + Glycine + H2O <=> Tetrahydrofolate + L-Serine (R00945, EC 2.1.2.1). Catalysed by glycine hydroxymethyltransferase: glyA (BSU36900).
  Hydroxypyruvate <=> D-Glycerate. D-Glycerate + NAD+ <=> Hydroxypyruvate + NADH + H+ (R01388, EC 1.1.1.81). Catalysed by glyoxylate/hydroxypyruvate/2-ketogluconate reductase: yvcT (BSU34680).
  Hydroxypyruvate <=> D-Glycerate. D-Glycerate + NADP+ <=> Hydroxypyruvate + NADPH + H+ (R01392, EC 1.1.1.79, 1.1.1.81). Catalysed by glyoxylate/hydroxypyruvate/2-ketogluconate reductase: yvcT.
  Glycine <=> Ammonia. Glycine + Tetrahydrofolate + NAD+ <=> 5,10-Methylenetetrahydrofolate + Ammonia + CO2 + NADH + H+ (R01221, EC 1.4.1.27). Catalysed by glycine cleavage system P protein (glycine dehydrogenase) subunit 1: gcvPA (BSU24560); glycine cleavage system P protein (glycine dehydrogenase) subunit 2: gcvPB (BSU24550); dihydrolipoyl dehydrogenase: acoL (BSU08090), pdhD (BSU14610), lpdV (BSU24060); glycine cleavage system T protein (aminomethyltransferase): gcvT (BSU24570); glycine cleavage system H protein: yusH (BSU32800).
  4-Hydroxy-3-polyprenylbenzoate <=> 2-Polyprenylphenol. 2-Polyprenylphenol + CO2 <=> 4-Hydroxy-3-polyprenylbenzoate (R04985, EC 4.1.1.98). Catalysed by flavin prenyltransferase: yclB.
  2-Methoxy-6-all-trans-polyprenyl-1,4-benzoquinol <=> 5-Methoxy-2-methyl-3-(all-trans-polyprenyl)benzene-1,4-diol. S-Adenosyl-L-methionine + 2-Methoxy-6-all-trans-polyprenyl-1,4-benzoquinol <=> S-Adenosyl-L-homocysteine + 5-Methoxy-2-methyl-3-(all-trans-polyprenyl)benzene-1,4-diol (R09737, EC 2.1.1.201). Catalysed by demethylmenaquinone methyltransferase / 2-methoxy-6-polyprenyl-1,4-benzoquinol methylase: ubiE.
  D-Fructose 6-phosphate <=> D-Mannose 6-phosphate. D-Mannose 6-phosphate <=> D-Fructose 6-phosphate (R00772, EC 5.3.1.8). Catalysed by mannose-6-phosphate isomerase: gmuF (BSU05870), manA (BSU12020), yvyI (BSU35790).
  Anthraniloyl-CoA <=> 2-Methylquinolin-4-ol. Anthraniloyl-CoA + 2 Malonyl-CoA <=> 2-Methylquinolin-4-ol + 3 CO2 + 3 CoA (R12049, EC 2.3.1.-). Catalysed by acyl carrier protein: acpP (BSU15920).
  Indoleglycerol phosphate <=> Indole. Indoleglycerol phosphate <=> Indole + D-Glyceraldehyde 3-phosphate (R02340, EC 4.2.1.20). Catalysed by tryptophan synthase alpha chain: trpA; tryptophan synthase beta chain: trpB.
  L-Methionine <=> S-Adenosyl-L-methionine. Orthophosphate + Diphosphate + S-Adenosyl-L-methionine <=> ATP + L-Methionine + H2O (R00177, EC 2.5.1.6). Catalysed by S-adenosylmethionine synthetase: metK (BSU30550).
  L-4-Hydroxyphenylglycine + L-Arginine + L-Serine <=> Nocardicin G. 5 ATP + 3 L-4-Hydroxyphenylglycine + L-Arginine + L-Serine + H2O <=> 5 AMP + 5 Diphosphate + Nocardicin G + L-4-Hydroxyphenylglycyl-L-arginine (R10880). Catalysed by MbtH protein: ybdZ (BSU31959).
  Fe-coproporphyrin III <=> Heme. Fe-coproporphyrin III + 2 Hydrogen peroxide <=> Heme + 2 CO2 + 4 H2O (R11522, EC 1.3.98.5). Catalysed by hydrogen peroxide-dependent heme synthase: ywfI (BSU37670).
  L-Arogenate <=> L-Phenylalanine. L-Arogenate <=> L-Phenylalanine + H2O + CO2 (R00691, EC 4.2.1.51). Catalysed by prephenate dehydratase: pheA.
  trans,trans-Farnesyl diphosphate <=> di-trans,poly-cis-Undecaprenyl diphosphate. trans,trans-Farnesyl diphosphate + 8 Isopentenyl diphosphate <=> di-trans,poly-cis-Undecaprenyl diphosphate + 8 Diphosphate (R06447, EC 2.5.1.31). Catalysed by undecaprenyl diphosphate synthase: uppS (BSU16530).
  trans,trans-Farnesyl diphosphate <=> all-trans-Heptaprenyl diphosphate. trans,trans-Farnesyl diphosphate + 4 Isopentenyl diphosphate <=> all-trans-Heptaprenyl diphosphate + 4 Diphosphate (R09247, EC 2.5.1.30). Catalysed by heptaprenyl diphosphate synthase component 1: hepS (BSU22760); heptaprenyl diphosphate synthase component 2: hepT (BSU22740).
  Acyl-carrier protein + Malonyl-CoA <=> Malonyl-[acyl-carrier protein]. Malonyl-CoA + Acyl-carrier protein <=> CoA + Malonyl-[acyl-carrier protein] (R01626, EC 2.3.1.39). Catalysed by [acyl-carrier-protein] S-malonyltransferase: fabD (BSU15900).
  Acetyl-CoA <=> Malonyl-CoA. ATP + Acetyl-CoA + HCO3- <=> ADP + Orthophosphate + Malonyl-CoA (R00742, EC 6.4.1.2). Catalysed by acetyl-CoA carboxylase, biotin carboxylase subunit: yngH (BSU18240), accC (BSU24340); acetyl-CoA carboxylase carboxyl transferase subunit alpha: accA (BSU29200); acetyl-CoA carboxylase carboxyl transferase subunit beta: accD (BSU29210); acetyl-CoA carboxylase biotin carboxyl carrier protein: yngHB (BSU18239), accB (BSU24350).
  Acetaldehyde <=> Acetate. Acetaldehyde + NAD+ + H2O <=> Acetate + NADH + H+ (R00710, EC 1.2.1.3). Catalysed by aldehyde dehydrogenase (NAD+): dhaS (BSU19310), ywdH (BSU37960), aldY (BSU38830), aldX (BSU39860).
  Acetate <=> Acetyl-CoA. ATP + Acetate + CoA <=> AMP + Diphosphate + Acetyl-CoA (R00235, EC 6.2.1.1). Catalysed by acetyl-CoA synthetase: ytcI (BSU29560), acsA (BSU29680).
  Propanoyl-CoA + Acetyl-CoA <=> 2-Methylacetoacetyl-CoA. Propanoyl-CoA + Acetyl-CoA <=> CoA + 2-Methylacetoacetyl-CoA (R00927, EC 2.3.1.16). Catalysed by acetyl-CoA acyltransferase: yusK.
  Malonyl-CoA <=> Dodecanoyl-[acyl-carrier protein]. Malonyl-CoA + Acetyl-CoA <=> Dodecanoyl-[acyl-carrier protein] (R11671). Catalysed by 3-oxoacyl-[acyl-carrier protein] reductase: fabG (BSU15910), fabG (BSU16870), fabG (BSU29420); enoyl-[acyl-carrier protein] reductase I: fabI (BSU11720); [acyl-carrier-protein] S-malonyltransferase: fabD.
  L-Aspartate <=> Oxaloacetate. L-Aspartate + 2-Oxoglutarate <=> Oxaloacetate + L-Glutamate (R00355, EC 2.6.1.1). Catalysed by aspartate aminotransferase: aspB; aspartate aminotransferase: yhdR.
  Oxaloacetate <=> Phosphoenolpyruvate. ATP + Oxaloacetate <=> ADP + Phosphoenolpyruvate + CO2 (R00341, EC 4.1.1.49). Catalysed by phosphoenolpyruvate carboxykinase (ATP): pckA (BSU30560).
  Glycerone phosphate <=> sn-Glycerol 1-phosphate. sn-Glycerol 1-phosphate + NAD+ <=> Glycerone phosphate + NADH + H+ (R05679, EC 1.1.1.261). Catalysed by glycerol-1-phosphate dehydrogenase [NAD(P)+]: araM (BSU28760).
  sn-Glycerol 1-phosphate <=> Heptaprenylglyceryl phosphate. sn-Glycerol 1-phosphate + all-trans-Heptaprenyl diphosphate <=> Heptaprenylglyceryl phosphate + Diphosphate (R12699, EC 2.5.1.-). Catalysed by heptaprenylglyceryl phosphate synthase: pcrB (BSU06600).
  Heptaprenylglycerol <=> Diacetylheptaprenylglycerol. Heptaprenylglycerol + 2 Acetyl-CoA <=> Diacetylheptaprenylglycerol + 2 CoA (R12701, EC 2.3.1.-). Catalysed by heptaprenylglycerol acetyltransferase: yvoF (BSU34960).
  Glycerone phosphate <=> sn-Glycerol 1-phosphate. sn-Glycerol 1-phosphate + NADP+ <=> Glycerone phosphate + NADPH + H+ (R05680, EC 1.1.1.261). Catalysed by glycerol-1-phosphate dehydrogenase [NAD(P)+]: araM.
  Pyruvate <=> Phosphoenolpyruvate. ATP + Pyruvate + H2O <=> AMP + Phosphoenolpyruvate + Orthophosphate (R00199, EC 2.7.9.2). Catalysed by pyruvate, water dikinase: yvkC (BSU35190).
  Pyruvate <=> Phosphoenolpyruvate. ATP + Pyruvate <=> ADP + Phosphoenolpyruvate (R00200, EC 2.7.1.40). Catalysed by pyruvate kinase: pyk (BSU29180).
  Pyruvate <=> Acetyl-CoA. Pyruvate + CoA + NAD+ <=> Acetyl-CoA + CO2 + NADH + H+ (R00209, EC 1.2.1.104). Catalysed by pyruvate dehydrogenase E1 component subunit alpha: pdhA (BSU14580); pyruvate dehydrogenase E1 component subunit beta: pdhB (BSU14590); dihydrolipoyl dehydrogenase: acoL, pdhD, lpdV; pyruvate dehydrogenase E2 component (dihydrolipoyllysine-residue acetyltransferase): acoC (BSU08080), pdhC (BSU14600).
  4-Coumarate <=> 4-Hydroxystyrene. 4-Coumarate <=> 4-Hydroxystyrene + CO2 (R02952, EC 4.1.1.102). Catalysed by flavin prenyltransferase: yclB.
  L-Tyrosine <=> 3-(4-Hydroxyphenyl)pyruvate. L-Tyrosine + H2O + Oxygen <=> 3-(4-Hydroxyphenyl)pyruvate + Ammonia + Hydrogen peroxide (R00729, EC 1.4.3.2). Catalysed by L-amino-acid oxidase: yobN (BSU19020).
  L-Tyrosine <=> 3-(4-Hydroxyphenyl)pyruvate. L-Tyrosine + 2-Oxoglutarate <=> 3-(4-Hydroxyphenyl)pyruvate + L-Glutamate (R00734, EC 2.6.1.1, 2.6.1.9). Catalysed by aspartate aminotransferase: aspB; histidinol-phosphate aminotransferase: hisC; aspartate aminotransferase: yhdR.
  Dimethylallyl diphosphate <=> tRNA containing 6-isopentenyladenosine. Dimethylallyl diphosphate + tRNA adenine <=> Diphosphate + tRNA containing 6-isopentenyladenosine (R01122, EC 2.5.1.75). Catalysed by tRNA dimethylallyltransferase: miaA (BSU17330).
  Dimethylallyl diphosphate <=> 1-Hydroxy-2-methyl-2-butenyl 4-diphosphate. Dimethylallyl diphosphate + 2 Oxidized ferredoxin + H2O <=> 1-Hydroxy-2-methyl-2-butenyl 4-diphosphate + 2 Reduced ferredoxin + 2 H+ (R08210, EC 1.17.7.4). Catalysed by 4-hydroxy-3-methylbut-2-en-1-yl diphosphate reductase: ispH.
  Menaquinone <=> Menaquinol. Menaquinone + H+ + NADH <=> Menaquinol + NAD+ (R02964, EC 1.6.5.2). Catalysed by NAD(P)H dehydrogenase (quinone): yhcB (BSU09020).
  Isochorismate <=> (2S,3S)-2,3-Dihydro-2,3-dihydroxybenzoate. Isochorismate + H2O <=> (2S,3S)-2,3-Dihydro-2,3-dihydroxybenzoate + Pyruvate (R03037, EC 3.3.2.1). Catalysed by bifunctional isochorismate lyase / aryl carrier protein: dhbB (BSU31970).
  (2S,3S)-2,3-Dihydro-2,3-dihydroxybenzoate <=> 2,3-Dihydroxybenzoate. (2S,3S)-2,3-Dihydro-2,3-dihydroxybenzoate + NAD+ <=> 2,3-Dihydroxybenzoate + NADH + H+ (R01505, EC 1.3.1.28). Catalysed by 2,3-dihydro-2,3-dihydroxybenzoate dehydrogenase: dhbA (BSU32000).
  2,3-Dihydroxybenzoate <=> Enterochelin. 6 ATP + 3 2,3-Dihydroxybenzoate + 3 L-Serine <=> Enterochelin + 6 AMP + 6 Diphosphate (R07644, EC 6.3.2.14). Catalysed by bifunctional isochorismate lyase / aryl carrier protein: dhbB; 2,3-dihydroxybenzoate---[aryl-carrier protein] ligase: dhbE (BSU31980).
  Phylloquinol <=> Phylloquinone. Phylloquinone + NADH + H+ <=> Phylloquinol + NAD+ (R03816, EC 1.6.5.2). Catalysed by NAD(P)H dehydrogenase (quinone): yhcB.
  (S)-2-Acetolactate <=> (R)-Acetoin. (S)-2-Acetolactate <=> (R)-Acetoin + CO2 (R02948, EC 4.1.1.5). Catalysed by acetolactate decarboxylase: alsD (BSU36000).
  L-Valine <=> 3-Methyl-2-oxobutanoic acid. L-Valine + H2O + NAD+ <=> 3-Methyl-2-oxobutanoic acid + Ammonia + NADH + H+ (R01434, EC 1.4.1.9). Catalysed by leucine dehydrogenase: bcd (BSU24080).
  L-Isoleucine <=> (S)-3-Methyl-2-oxopentanoic acid. L-Isoleucine + NAD+ + H2O <=> (S)-3-Methyl-2-oxopentanoic acid + Ammonia + NADH + H+ (R02196, EC 1.4.1.9). Catalysed by leucine dehydrogenase: bcd.
  2-Oxoglutarate <=> Succinyl-CoA. 2-Oxoglutarate + CoA + NAD+ <=> Succinyl-CoA + CO2 + NADH + H+ (R08549, EC 1.2.1.105). Catalysed by 2-oxoglutarate dehydrogenase E1 component: sucA (BSU19370); dihydrolipoyl dehydrogenase: acoL, pdhD, lpdV; 2-oxoglutarate dehydrogenase E2 component (dihydrolipoamide succinyltransferase): odhB (BSU19360).
  L-Glutamate <=> 2-Oxoglutarate. 2 L-Glutamate + NADP+ <=> L-Glutamine + 2-Oxoglutarate + NADPH + H+ (R00114, EC 1.4.1.13). Catalysed by glutamate synthase (NADPH) large chain: gltA (BSU18450); glutamate synthase (NADPH) small chain: gltD (BSU18440).
  L-Glutamate <=> L-Glutamyl 5-phosphate. ATP + L-Glutamate <=> ADP + L-Glutamyl 5-phosphate (R00239, EC 2.7.2.11). Catalysed by glutamate 5-kinase: proB (BSU13120), proJ (BSU18470).
  L-Glutamate <=> N-Acetyl-L-glutamate. Acetyl-CoA + L-Glutamate <=> CoA + N-Acetyl-L-glutamate (R00259, EC 2.3.1.1). Catalysed by glutamate N-acetyltransferase / amino-acid N-acetyltransferase: argJ (BSU11200).
  N-Acetyl-L-glutamate <=> N-Acetyl-L-glutamate 5-phosphate. ATP + N-Acetyl-L-glutamate <=> ADP + N-Acetyl-L-glutamate 5-phosphate (R02649, EC 2.7.2.8). Catalysed by acetylglutamate kinase: argB (BSU11210).
  Uroporphyrinogen I <=> Coproporphyrinogen I. Uroporphyrinogen I <=> Coproporphyrinogen I + 4 CO2 (R04972, EC 4.1.1.37). Catalysed by uroporphyrinogen decarboxylase: hemE.
  Coproporphyrinogen III <=> Coproporphyrin III. Coproporphyrinogen III + 3 Oxygen <=> Coproporphyrin III + 3 Hydrogen peroxide (R04178, EC 1.3.3.15). Catalysed by protoporphyrinogen/coproporphyrinogen III oxidase: hemY.
  Heme <=> Heme O. Heme + H2O + trans,trans-Farnesyl diphosphate <=> Heme O + Diphosphate (R07411, EC 2.5.1.141). Catalysed by heme o synthase: ctaO (BSU12080), ctaB (BSU14880).
  Heme O <=> Heme A. Heme O + H2O + 2 Acceptor <=> Heme A + 2 Reduced acceptor (R07412, EC 1.17.99.9). Catalysed by heme a synthase: ctaA (BSU14870).
  Heme <=> 5-Oxo-delta-bilirubin. Heme + 5 Reduced acceptor + 4 Oxygen <=> 5-Oxo-delta-bilirubin + Fe2+ + Formaldehyde + 5 Acceptor + 4 H2O (R10468, EC 1.14.99.48). Catalysed by heme oxygenase (staphylobilin-producing): yetG (BSU07150).
  3-Phospho-D-glycerate <=> 3-Phospho-D-glyceroyl phosphate. ATP + 3-Phospho-D-glycerate <=> ADP + 3-Phospho-D-glyceroyl phosphate (R01512, EC 2.7.2.3). Catalysed by phosphoglycerate kinase: pgk (BSU33930).
  3-Phospho-D-glycerate <=> 3-Phosphonooxypyruvate. 3-Phospho-D-glycerate + NAD+ <=> 3-Phosphonooxypyruvate + NADH + H+ (R01513, EC 1.1.1.95). Catalysed by D-3-phosphoglycerate dehydrogenase / 2-oxoglutarate reductase: yoaD (BSU18560), serA (BSU23070).
  L-Serine <=> Pyruvate. L-Serine <=> Pyruvate + Ammonia (R00220, EC 4.3.1.17, 4.3.1.19). Catalysed by L-serine dehydratase: sdaAB (BSU15850), sdaAA (BSU15860); threonine dehydratase: ilvA (BSU21770).
  L-Serine <=> O-Phospho-L-serine. O-Phospho-L-serine + H2O <=> L-Serine + Orthophosphate (R00582, EC 3.1.3.3). Catalysed by phosphoserine phosphatase: ysaA (BSU28940).
  O-Phospho-L-serine <=> 3-Phosphonooxypyruvate. O-Phospho-L-serine + 2-Oxoglutarate <=> 3-Phosphonooxypyruvate + L-Glutamate (R04173, EC 2.6.1.52). Catalysed by phosphoserine aminotransferase: serC (BSU10020).
  L-Cystathionine <=> L-Cysteine. L-Cystathionine + H2O <=> L-Cysteine + Ammonia + 2-Oxobutanoate (R01001, EC 4.4.1.1). Catalysed by cystathionine gamma-lyase / homocysteine desulfhydrase: yrhB (BSU27250).
  L-Cystathionine <=> L-Homocysteine. L-Cystathionine + H2O <=> L-Homocysteine + Ammonia + Pyruvate (R01286, EC 4.4.1.13). Catalysed by cysteine-S-conjugate beta-lyase: yjcJ (BSU11880); cysteine-S-conjugate beta-lyase: patB (BSU31440).
  L-Homocysteine <=> L-Methionine. 5-Methyltetrahydrofolate + L-Homocysteine <=> Tetrahydrofolate + L-Methionine (R00946, EC 2.1.1.13). Catalysed by methionine synthase / methylenetetrahydrofolate reductase (NADH): yitJ (BSU11010).
  2-(2'-Methylthio)ethylmalic acid <=> 3-(2'-Methylthio)ethylmalic acid (R08620, EC 4.2.1.170). Catalysed by 3-isopropylmalate/(R)-2-methylmalate dehydratase large subunit: leuC.
  2-Oxo-5-methylthiopentanoic acid <=> Homomethionine. 2-Oxo-5-methylthiopentanoic acid + L-Amino acid <=> Homomethionine + 2-Oxo acid (R08622, EC 2.6.1.-). Catalysed by branched-chain amino acid aminotransferase: ybgE, ywaA.
  L-Homocysteine <=> L-Methionine. 5-Methyltetrahydropteroyltri-L-glutamate + L-Homocysteine <=> Tetrahydropteroyltri-L-glutamate + L-Methionine (R04405, EC 2.1.1.14). Catalysed by 5-methyltetrahydropteroyltriglutamate--homocysteine methyltransferase: metE (BSU13180).
  L-Homocysteine <=> L-Methionine. S-Methyl-L-methionine + L-Homocysteine <=> 2 L-Methionine (R11063, EC 2.1.1.10). Catalysed by homocysteine S-methyltransferase: mmuM (BSU02410).
  D-Glycerate <=> 2-Phospho-D-glycerate. D-Glycerate + ATP <=> 2-Phospho-D-glycerate + ADP (R08572, EC 2.7.1.165). Catalysed by glycerate 2-kinase: glxK (BSU40040).
  2-Phospho-D-glycerate <=> Phosphoenolpyruvate. 2-Phospho-D-glycerate <=> Phosphoenolpyruvate + H2O (R00658, EC 4.2.1.11). Catalysed by enolase 1/2/3: eno (BSU33900).
  2-Phospho-D-glycerate <=> 3-Phospho-D-glycerate (R01518, EC 5.4.2.12). Catalysed by 2,3-bisphosphoglycerate-independent phosphoglycerate mutase: pgm (BSU33910).
  Ammonia <=> L-Glutamine. L-Glutamine + H2O <=> L-Glutamate + Ammonia (R00256, EC 3.5.1.2, 6.3.5.5). Catalysed by glutaminase: ybgJ (BSU02430), ylaM (BSU14830); carbamoyl-phosphate synthase large subunit: carB; carbamoyl-phosphate synthase small subunit: carA, pyrAA; phosphoribosylformylglycinamidine synthase subunit PurQ / glutaminase: purQ (BSU06470).
  L-Proline <=> (S)-1-Pyrroline-5-carboxylate. L-Proline + NAD+ <=> (S)-1-Pyrroline-5-carboxylate + NADH + H+ (R01248, EC 1.5.1.2). Catalysed by pyrroline-5-carboxylate reductase: proG (BSU12910), proH (BSU18480), proI (BSU23800).
  L-Proline <=> (S)-1-Pyrroline-5-carboxylate. L-Proline + NADP+ <=> (S)-1-Pyrroline-5-carboxylate + NADPH + H+ (R01251, EC 1.5.1.2). Catalysed by pyrroline-5-carboxylate reductase: proG, proH, proI.
  L-Proline <=> (S)-1-Pyrroline-5-carboxylate. L-Proline + Quinone <=> (S)-1-Pyrroline-5-carboxylate + Hydroquinone (R01253, EC 1.5.5.2). Catalysed by proline dehydrogenase: ycgM (BSU03200), fadM (BSU32850).
  ATP + Glycerol <=> ADP + sn-Glycerol 3-phosphate (R00847, EC 2.7.1.30). Catalysed by glycerol kinase: glpK (BSU09290).
  Links D-Glyceraldehyde and D-Glycerate. D-Glyceraldehyde + NAD+ + H2O <=> D-Glycerate + NADH + H+ (R01752, EC 1.2.1.3). Catalysed by aldehyde dehydrogenase (NAD+): dhaS, ywdH, aldY, aldX.
  Links Triacylglycerol and 1,2-Diacyl-sn-glycerol. Triacylglycerol + H2O <=> 1,2-Diacyl-sn-glycerol + Fatty acid (R02250, EC 3.1.1.3). Catalysed by triacylglycerol lipase: estA (BSU02700), estB (BSU08350).
  CDP-diacylglycerol <=> Phosphatidylserine. CDP-diacylglycerol + L-Serine <=> CMP + Phosphatidylserine (R01800, EC 2.7.8.8). Catalysed by CDP-diacylglycerol---serine O-phosphatidyltransferase: pssA (BSU02270).
  Phosphatidylserine <=> Phosphatidylethanolamine. Phosphatidylserine <=> Phosphatidylethanolamine + CO2 (R02055, EC 4.1.1.65). Catalysed by phosphatidylserine decarboxylase: psd (BSU02290).
  Phosphatidate <=> CDP-diacylglycerol. CTP + Phosphatidate <=> Diphosphate + CDP-diacylglycerol (R01799, EC 2.7.7.41). Catalysed by phosphatidate cytidylyltransferase: cdsA (BSU16540).
  Phosphatidate <=> 1-Acyl-sn-glycerol 3-phosphate. Phosphatidate + CoA <=> 1-Acyl-sn-glycerol 3-phosphate + Acyl-CoA (R02241, EC 2.3.1.51). Catalysed by 1-acyl-sn-glycerol-3-phosphate acyltransferase: plsC (BSU09540).

Name of this pathway: Biosynthesis of secondary metabolites - Bacillus subtilis subsp. subtilis 168
KEGG pathway bsu01110
